A KEGG organism pathway
Organism: Salmonella enterica subsp. enterica serovar Typhimurium 138736 (Prokaryotes > Bacteria > Enterobacteria > Salmonella)
The steps and any description are KEGG's general ones. This genome's genes are matched to them by orthology.

Reaction sequence 1:
1. Chorismate <=> Isochorismate (R01717, EC 5.4.4.2). Catalysed by isochorismate synthase: CY43_03260; menaquinone-specific isochorismate synthase: CY43_12375.
2. Isochorismate => 2-Succinyl-5-enolpyruvyl-6-hydroxy-3-cyclohexene-1-carboxylate. Isochorismate + 2-Oxoglutarate <=> 2-Succinyl-5-enolpyruvyl-6-hydroxy-3-cyclohexene-1-carboxylate + CO2 (R08165, EC 2.2.1.9). Catalysed by 2-succinyl-5-enolpyruvyl-6-hydroxy-3-cyclohexene-1-carboxylate synthase: CY43_12370.
3. 2-Succinyl-5-enolpyruvyl-6-hydroxy-3-cyclohexene-1-carboxylate => (1R,6R)-6-Hydroxy-2-succinylcyclohexa-2,4-diene-1-carboxylate. 2-Succinyl-5-enolpyruvyl-6-hydroxy-3-cyclohexene-1-carboxylate <=> (1R,6R)-6-Hydroxy-2-succinylcyclohexa-2,4-diene-1-carboxylate + Pyruvate (R08166, EC 4.2.99.20). Catalysed by 2-succinyl-6-hydroxy-2,4-cyclohexadiene-1-carboxylate synthase: CY43_12365.
4. (1R,6R)-6-Hydroxy-2-succinylcyclohexa-2,4-diene-1-carboxylate => 2-Succinylbenzoate. 2-Succinylbenzoate + H2O <=> (1R,6R)-6-Hydroxy-2-succinylcyclohexa-2,4-diene-1-carboxylate (R04031, EC 4.2.1.113). Catalysed by o-succinylbenzoate synthase: CY43_12355.
5. 2-Succinylbenzoate => 2-Succinylbenzoyl-CoA. ATP + 2-Succinylbenzoate + CoA <=> AMP + Diphosphate + 2-Succinylbenzoyl-CoA (R04030, EC 6.2.1.26). Catalysed by o-succinylbenzoate---CoA ligase: CY43_12350.
6. 2-Succinylbenzoyl-CoA <=> 1,4-Dihydroxy-2-naphthoyl-CoA. 2-Succinylbenzoyl-CoA <=> 1,4-Dihydroxy-2-naphthoyl-CoA + H2O (R07263, EC 4.1.3.36). Catalysed by naphthoate synthase: CY43_12360.
7. 1,4-Dihydroxy-2-naphthoyl-CoA => 1,4-Dihydroxy-2-naphthoate. 1,4-Dihydroxy-2-naphthoyl-CoA + H2O <=> 1,4-Dihydroxy-2-naphthoate + CoA (R07262, EC 3.1.2.28). Catalysed by 1,4-dihydroxy-2-naphthoyl-CoA hydrolase: CY43_06950.
8. 1,4-Dihydroxy-2-naphthoate + all-trans-Polyprenyl diphosphate => Demethylmenaquinol. all-trans-Polyprenyl diphosphate + 1,4-Dihydroxy-2-naphthoate <=> Demethylmenaquinol + Diphosphate + CO2 (R10757, EC 2.5.1.74). Catalysed by 1,4-dihydroxy-2-naphthoate polyprenyltransferase: CY43_21385.
9. Demethylmenaquinol => Menaquinol. Demethylmenaquinol + S-Adenosyl-L-methionine <=> Menaquinol + S-Adenosyl-L-homocysteine (R09736, EC 2.1.1.163). Catalysed by demethylmenaquinone methyltransferase / 2-methoxy-6-polyprenyl-1,4-benzoquinol methylase: ubiE (CY43_20775).

Reaction sequence 2:
1. Chorismate <=> 4-Hydroxybenzoate. 4-Hydroxybenzoate + Pyruvate <=> Chorismate (R01302, EC 4.1.3.40). Catalysed by chorismate lyase: ubiC (CY43_22105).
2. 4-Hydroxybenzoate + all-trans-Polyprenyl diphosphate => 4-Hydroxy-3-polyprenylbenzoate. all-trans-Polyprenyl diphosphate + 4-Hydroxybenzoate <=> 4-Hydroxy-3-polyprenylbenzoate + Diphosphate (R05000, EC 2.5.1.39). Catalysed by 4-hydroxybenzoate polyprenyltransferase: ubiA (CY43_22110).
3. 4-Hydroxy-3-polyprenylbenzoate => 2-Polyprenylphenol. 2-Polyprenylphenol + CO2 <=> 4-Hydroxy-3-polyprenylbenzoate (R04985, EC 4.1.1.98). Catalysed by 4-hydroxy-3-polyprenylbenzoate decarboxylase: CY43_20815; flavin prenyltransferase: CY43_12610, CY43_15245.
4. 2-Polyprenylphenol => 2-Polyprenyl-6-hydroxyphenol. 2-Polyprenylphenol + NADPH + H+ + Oxygen <=> 2-Polyprenyl-6-hydroxyphenol + NADP+ + H2O (R08768, EC 1.14.13.240). Catalysed by 2-polyprenylphenol 6-hydroxylase: CY43_15935.
5. 2-Polyprenyl-6-hydroxyphenol => 2-Polyprenyl-6-methoxyphenol. 2-Polyprenyl-6-hydroxyphenol + S-Adenosyl-L-methionine <=> 2-Polyprenyl-6-methoxyphenol + S-Adenosyl-L-homocysteine (R08769, EC 2.1.1.222). Catalysed by 2-polyprenyl-6-hydroxyphenyl methylase / 3-demethylubiquinone-9 3-methyltransferase: CY43_12205.
6. 2-Polyprenyl-6-methoxyphenol => 2-Methoxy-6-all-trans-polyprenyl-1,4-benzoquinol. 2-Polyprenyl-6-methoxyphenol + Oxygen <=> 2-Methoxy-6-all-trans-polyprenyl-1,4-benzoquinol + H2O (R12658, EC 1.14.13.-). Catalysed by 2-octaprenyl-6-methoxyphenol hydroxylase: CY43_15940.
7. 2-Methoxy-6-all-trans-polyprenyl-1,4-benzoquinol => 5-Methoxy-2-methyl-3-(all-trans-polyprenyl)benzene-1,4-diol. S-Adenosyl-L-methionine + 2-Methoxy-6-all-trans-polyprenyl-1,4-benzoquinol <=> S-Adenosyl-L-homocysteine + 5-Methoxy-2-methyl-3-(all-trans-polyprenyl)benzene-1,4-diol (R09737, EC 2.1.1.201). Catalysed by demethylmenaquinone methyltransferase / 2-methoxy-6-polyprenyl-1,4-benzoquinol methylase: ubiE.
8. 5-Methoxy-2-methyl-3-(all-trans-polyprenyl)benzene-1,4-diol => 3-Demethylubiquinol. 5-Methoxy-2-methyl-3-(all-trans-polyprenyl)benzene-1,4-diol + Reduced acceptor + Oxygen <=> 3-Demethylubiquinol + Acceptor + H2O (R12067, EC 1.14.99.60). Catalysed by 3-demethoxyubiquinol 3-hydroxylase: ubiF (CY43_03645).
9. 3-Demethylubiquinol => Ubiquinol. S-Adenosyl-L-methionine + 3-Demethylubiquinol <=> S-Adenosyl-L-homocysteine + Ubiquinol (R12657, EC 2.1.1.64). Catalysed by 2-polyprenyl-6-hydroxyphenyl methylase / 3-demethylubiquinone-9 3-methyltransferase: CY43_12205.

Reaction sequence 3:
1. Chorismate <=> 4-Hydroxybenzoate. Reaction R01302 (ubiC), as in step 1 of reaction sequence 2.
2. 4-Hydroxybenzoate + all-trans-Polyprenyl diphosphate => 4-Hydroxy-3-polyprenylbenzoate. Reaction R05000 (ubiA), as in step 2 of reaction sequence 2.
3. 4-Hydroxy-3-polyprenylbenzoate => 2-Polyprenylphenol. Reaction R04985 (CY43_20815, CY43_12610, CY43_15245), as in step 3 of reaction sequence 2.
4. 2-Polyprenylphenol => 2-Polyprenyl-6-hydroxyphenol. 2-Polyprenylphenol + Prephenate + Acceptor <=> 2-Polyprenyl-6-hydroxyphenol + Phenylpyruvate + CO2 + Reduced acceptor (R13439, EC 1.97.1.15). Catalysed by 2-(all-trans-polyprenyl)phenol 6-hydroxylase (prephenate) UbiU: CY43_17050; 2-(all-trans-polyprenyl)phenol 6-hydroxylase (prephenate) UbiV: CY43_17055.
5. 2-Polyprenyl-6-hydroxyphenol => 2-Polyprenyl-6-methoxyphenol. Reaction R08769 (CY43_12205), as in step 5 of reaction sequence 2.
6. 2-Polyprenyl-6-methoxyphenol => 2-Methoxy-6-all-trans-polyprenyl-1,4-benzoquinol. 2-Polyprenyl-6-methoxyphenol + Prephenate + Acceptor <=> 2-Methoxy-6-all-trans-polyprenyl-1,4-benzoquinol + Phenylpyruvate + CO2 + Reduced acceptor (R13440, EC 1.97.1.15). Catalysed by 2-(all-trans-polyprenyl)phenol 6-hydroxylase (prephenate) UbiU: CY43_17050; 2-(all-trans-polyprenyl)phenol 6-hydroxylase (prephenate) UbiV: CY43_17055.
7. 2-Methoxy-6-all-trans-polyprenyl-1,4-benzoquinol => 5-Methoxy-2-methyl-3-(all-trans-polyprenyl)benzene-1,4-diol. Reaction R09737 (ubiE), as in step 7 of reaction sequence 2.
8. 5-Methoxy-2-methyl-3-(all-trans-polyprenyl)benzene-1,4-diol => 3-Demethylubiquinol. 5-Methoxy-2-methyl-3-(all-trans-polyprenyl)benzene-1,4-diol + Prephenate + Acceptor <=> 3-Demethylubiquinol + Phenylpyruvate + CO2 + Reduced acceptor (R13441, EC 1.97.1.15). Catalysed by 2-(all-trans-polyprenyl)phenol 6-hydroxylase (prephenate) UbiU: CY43_17050; 2-(all-trans-polyprenyl)phenol 6-hydroxylase (prephenate) UbiV: CY43_17055.
9. 3-Demethylubiquinol => Ubiquinol. Reaction R12657 (CY43_12205), as in step 9 of reaction sequence 2.

Further reactions:
Phylloquinone => Phylloquinol. Phylloquinone + NADH + H+ <=> Phylloquinol + NAD+ (R03816, EC 1.6.5.2). Catalysed by NAD(P)H dehydrogenase (quinone): CY43_05710; NAD(P)H dehydrogenase (quinone): CY43_22935.
Links 2-Polyprenyl-3-methyl-6-methoxy-1,4-benzoquinone and 2-Polyprenyl-3-methyl-5-hydroxy-6-methoxy-1,4-benzoquinone. 2-Polyprenyl-3-methyl-6-methoxy-1,4-benzoquinone + Reduced acceptor + Oxygen <=> 2-Polyprenyl-3-methyl-5-hydroxy-6-methoxy-1,4-benzoquinone + Acceptor + H2O (R08775, EC 1.14.13.-). Catalysed by 3-demethoxyubiquinol 3-hydroxylase: ubiF.
Menaquinone => Menaquinol. Menaquinone + H+ + NADH <=> Menaquinol + NAD+ (R02964, EC 1.6.5.2). Catalysed by NAD(P)H dehydrogenase (quinone): CY43_05710; NAD(P)H dehydrogenase (quinone): CY43_22935.
2-Polyprenyl-6-methoxyphenol + Oxygen <=> 2-Polyprenyl-6-methoxy-1,4-benzoquinone + H2O (R08773, EC 1.14.13.-). Catalysed by 2-octaprenyl-6-methoxyphenol hydroxylase: CY43_15940.
2-Polyprenyl-6-methoxy-1,4-benzoquinone + S-Adenosyl-L-methionine <=> 2-Polyprenyl-3-methyl-6-methoxy-1,4-benzoquinone + S-Adenosyl-L-homocysteine (R08774). Catalysed by demethylmenaquinone methyltransferase / 2-methoxy-6-polyprenyl-1,4-benzoquinol methylase: ubiE.

Other genes on the map:
CY43_17045: hypothetical protein [K24843]

Compounds on the reference map, across all species:
L-Tyrosine; 4-Hydroxybenzoate; p-Coumaroyl-CoA; Chorismate; Geranyl diphosphate; Geranylgeranyl diphosphate; Ubiquinol; trans-Cinnamate; Homogentisate; 4-Coumarate; Menaquinone; Isochorismate; 3-(4-Hydroxyphenyl)pyruvate; Phylloquinone; alpha-Tocopherol; gamma-Tocopherol; 2-Succinylbenzoate; 4-Hydroxybenzoyl-CoA; 2-Succinylbenzoyl-CoA; Phylloquinol; 1,4-Dihydroxy-2-naphthoate; (R)-3-(4-Hydroxyphenyl)lactate; 4-(beta-D-Glucosyloxy)benzoate; all-trans-Nonaprenyl diphosphate; Phytyl diphosphate; 2-Polyprenylphenol; (1R,6R)-6-Hydroxy-2-succinylcyclohexa-2,4-diene-1-carboxylate; Menaquinol; all-trans-Polyprenyl diphosphate; 4-Hydroxy-3-polyprenylbenzoate; Vitamin K1 epoxide; Spirodilactone; Geranylhydroquinone; 2-Phytyl-1,4-naphthoquinone; delta-Tocopherol; beta-Tocopherol; alpha-Tocotrienol; beta-Tocotrienol; gamma-Tocotrienol; delta-Tocotrienol; 1,4-Dihydroxy-2-naphthoyl-CoA; 2-Methyl-6-phytylquinol; 2,3-Dimethyl-5-phytylquinol; 2-Succinyl-5-enolpyruvyl-6-hydroxy-3-cyclohexene-1-carboxylate; Plastoquinol-9; Futalosine; Dehypoxanthine futalosine; Cyclic dehypoxanthine futalosine; 1,4-Dihydroxy-6-naphthoate; Shikonin; 2-Polyprenyl-6-hydroxyphenol; 2-Polyprenyl-6-methoxyphenol; 3,4-Dihydroxy-5-polyprenylbenzoate; 3-Methoxy-4-hydroxy-5-polyprenylbenzoate; 2-Methyl-6-solanyl-1,4-benzoquinol; Geranyl-hydroxybenzoate; 3''-Hydroxy-geranylhydroquinone; Deoxyshikonin; Dihydroechinofuran; Dihydroshikonofuran; Demethylmenaquinol; 2-Methoxy-6-all-trans-polyprenyl-1,4-benzoquinol; 5-Methoxy-2-methyl-3-(all-trans-polyprenyl)benzene-1,4-diol; 2,3-Epoxymenaquinone; 6-Geranylgeranyl-2-methylbenzene-1,4-diol; 6-Geranylgeranyl-2,3-dimethylbenzene-1,4-diol; 3-[(1-Carboxyvinyl)oxy]benzoate; 6-Amino-6-deoxyfutalosine; Demethylphylloquinol; 3-Demethylubiquinol; 2-Carboxy-1,4-naphthoquinone

Name of this pathway: Ubiquinone and other terpenoid-quinone biosynthesis - Salmonella enterica subsp. enterica serovar Typhimurium 138736
KEGG pathway seni00130
Class: Metabolism > Metabolism of cofactors and vitamins

Ubiquinone (UQ), also called coenzyme Q, and plastoquinone (PQ) are electron carriers in oxidative phosphorylation and photosynthesis, respectively. The quinoid nucleus of ubiquinone is derived from the shikimate pathway; 4-hydroxybenzoate is directly formed from chorismate in bacteria, while it can be formed from either chorismate or tyrosine in yeast. The following biosynthesis of terpenoid moiety involves reactions of prenylation, decarboxylation, and three hydroxylations alternating with three methylations. The order of these reactions are somewhat different between bacteria and yeast. Phylloquinone (vitamin K1), menaquinone (vitamin K2), and tocopherol (vitamin E) are fat-soluble vitamins. Phylloquinone is a compound present in all photosynthetic plants serving as a cofactor for photosystem I-mediated electron transport. Menaquinone is an obligatory component of the electron-transfer pathway in bacteria.

Modules complete in this genome:
Menaquinone biosynthesis, chorismate (+ polyprenyl-PP) => menaquinol (M00116)
Ubiquinone biosynthesis, prokaryotes, chorismate (+ polyprenyl-PP) => ubiquinol (M00117)
Ubiquinone biosynthesis, O2-independent, prokaryotes, chorismate (+ polyprenyl-PP) => ubiquinol (M00989)

Related pathways:
Oxidative phosphorylation; Phenylalanine, tyrosine and tryptophan biosynthesis; Terpenoid backbone biosynthesis
